RNA polymerase - Burkholderia multivorans ATCC 17616 (JGI)
KEGG pathway bmu03020
Organism: Burkholderia multivorans ATCC 17616 (JGI) (Prokaryotes > Bacteria > Betaproteobacteria > Burkholderia)
The steps and any description are KEGG's general ones. This genome's genes are matched to them by orthology.
Class: Genetic Information Processing > Transcription

Genes
Bmul_0241: DNA-directed RNA polymerase, beta subunit [K03043; EC 2.7.7.6]
Bmul_0242: DNA-directed RNA polymerase, beta' subunit [K03046; EC 2.7.7.6]
Bmul_0275: DNA-directed RNA polymerase, alpha subunit [K03040; EC 2.7.7.6]
Bmul_2400: DNA-directed RNA polymerase, omega subunit [K03060; EC 2.7.7.6]
